Gut microbiome atlas model msp_0437c: Arginine and proline metabolism
Organism: Actinomyces oris (metagenomic species pangenome msp_0437c)
30 reactions.
The model file names no subsystems; reactions are grouped by the subsystem or pathway that their identifiers have in BiGG, VMH, KEGG or MetaCyc, so a group may be only a fragment of its pathway.

1. L-Glutamate 5-semialdehyde:NAD+ oxidoreductase, EC 1.5.1.12
   H2O + NAD + L-Glutamate5-semialdehyde => NADH + L-Glutamate + 2 H+  (cytosol)

2. ATP:L-glutamate 5-phosphotransferase, EC 2.7.2.11
   ATP + L-Glutamate + H+ <=> ADP + L-Glutamyl 5-phosphate  (cytosol)

3. L-Glutamate-5-semialdehyde:NADP+ 5-oxidoreductase (phosphorylationg), EC 1.2.1.41
   NADP + Phosphate + L-Glutamate5-semialdehyde <=> NADPH + L-Glutamyl 5-phosphate  (cytosol)

4. Acetyl-CoA:L-glutamate N-acetyltransferase, EC 2.3.1.1
   Acetyl-CoA + L-Glutamate => CoA + H+ + N-Acetyl-L-glutamate  (cytosol)

5. N2-Acetyl-L-ornithine:L-glutamate N-acetyltransferase, EC 2.3.1.35
   L-Glutamate + N-Acetylornithine <=> Ornithine + N-Acetyl-L-glutamate  (cytosol)

6. L-Ornithine carboxy-lyase, EC 4.1.1.17
   Ornithine + H+ => CO2 + Putrescine  (cytosol)

7. putrescine:pyruvate aminotransferase, EC 2.6.1.-
   Pyruvate + Putrescine <=> L-Alanine + 4-Aminobutanal  (cytosol)

8. 4-Aminobutyraldehyde:NAD+ oxidoreductase, EC 1.2.1.3
   H2O + NADP + 4-Aminobutanal => NADPH + 2 H+ + GABA  (cytosol)

9. L-Arginine:glycine amidinotransferase, EC 2.1.4.1
   L-Arginine + GABA <=> Ornithine + 4-Guanidinobutanoate  (cytosol)

10. L-Ornithine ammonia-lyase(cyclizing), EC 4.3.1.12
   Ornithine => NH3 + H+ + L-Proline  (cytosol)

11. L-Proline:NAD+ 5-oxidoreductase, EC 1.5.1.2
   NAD + L-Proline <=> NADH + H+ + 1-Pyrroline-5-carboxylate  (cytosol)

12. L-Proline:NADP+ 5-oxidoreductase, EC 1.5.1.2
   NADP + L-Proline <=> NADPH + H+ + 1-Pyrroline-5-carboxylate  (cytosol)

13. Carbamoyl-phosphate:L-ornithine carbamoyltransferase, EC 2.1.3.3
   Ornithine + Carbamoylphosphate => Phosphate + 2 H+ + Citrulline  (cytosol)

14. alpha-Aminobutyryl histidine hydrolase, EC 3.4.13.3
   H2O + Homocarnosine <=> L-Histidine + GABA  (cytosol)

15. 4-aminobutanal:NAD+ 1-oxidoreductase, EC 1.2.1.19, 1.2.1.3
   H2O + NAD + 4-Aminobutanal => NADH + 2 H+ + GABA  (cytosol)

16. ATP:N-acetyl-L-glutamate 5-phosphotransferase, EC 2.7.2.8
   ATP + H+ + N-Acetyl-L-glutamate <=> ADP + n-acetylglutamyl-phosphate  (cytosol)

17. N-Acetyl-L-glutamate-5-semialdehyde:NADP+ 5-oxidoreductase, EC 1.2.1.38
   NADP + Phosphate + 2-Acetamido-5-oxopentanoate <=> NADPH + n-acetylglutamyl-phosphate  (cytosol)

18. N2-Acetyl-L-ornithine:2-oxoglutarate aminotransferase, EC 2.6.1.11
   2-Oxoglutarate + N-Acetylornithine <=> L-Glutamate + 2-Acetamido-5-oxopentanoate  (cytosol)

19. L-Arginine amidinohydrolase, EC 3.5.3.1
   H2O + L-Arginine => Ornithine + Urea  (cytosol)

20. L-Arginine iminohydrolase, EC 3.5.3.6
   H2O + L-Arginine => NH3 + Citrulline  (cytosol)

21. L-Arginine carboxy-lyase, EC 4.1.1.19
   L-Arginine + H+ => CO2 + Agmatine  (cytosol)

22. Creatinine iminohydrolase, EC 3.5.4.21
   H2O + H+ + Creatinine => NH3 + N-Methylhydantoin  (cytosol)

23. 4-Guanidinobutanamide amidohydrolase, EC 3.5.1.4
   H2O + 4-Guanidinobutanamide => NH3 + 4-Guanidinobutanoate  (cytosol)

24. trans-4-Hydroxy-L-proline:NAD+ 5-oxidoreductase, EC 1.5.1.2, 1.5.1.12
   NAD + trans-4-Hydroxy-L-proline <=> NADH + H+ + 3-Hydroxy-L-1-pyrroline-5-carboxylate  (cytosol)

25. trans-4-Hydroxy-L-proline:NADP+ 5-oxidoreductase, EC 1.5.1.2, 1.5.1.12
   NADP + trans-4-Hydroxy-L-proline <=> NADPH + H+ + 3-Hydroxy-L-1-pyrroline-5-carboxylate  (cytosol)

26. N4-Acetylaminobutanal:NAD+ oxidoreductase, EC 1.2.1.3
   H2O + NAD + N4-Acetylaminobutanal => NADH + 2 H+ + 4-Acetamidobutanoate  (cytosol)

27. L-erythro-4-Hydroxyglutamate:NAD+ oxidoreductase, EC 1.5.1.12, 1.5.99.8
   H2O + NAD + L-4-Hydroxyglutamatesemialdehyde => NADH + 2 H+ + 4-Hydroxy-L-glutamate  (cytosol)

28. L-1-Pyrroline-3-hydroxy-5-carboxylate:NAD+ oxidoreductase, EC 1.5.1.12
   NADH + H+ + 4-Hydroxy-L-glutamate => 2 H2O + NAD + 3-Hydroxy-L-1-pyrroline-5-carboxylate  (cytosol)

29. L-1-Pyrroline-3-hydroxy-5-carboxylate:NADP+ oxidoreductase, EC 1.5.1.12
   NADPH + H+ + 4-Hydroxy-L-glutamate => 2 H2O + NADP + 3-Hydroxy-L-1-pyrroline-5-carboxylate  (cytosol)

30. rxn05124, EC 1.4.3.-
   H2O + O2 + gamma-L-Glutamylputrescine => NH3 + H2O2 + gamma-glutamyl-gamma-butyraldehyde  (cytosol)